# Metabolic pathways - Rhizobium sp. S41 (part 3 of 9)
KEGG pathway rhv01100
Organism: Rhizobium sp. S41 (Prokaryotes > Bacteria > Alphaproteobacteria > Rhizobium)
Projected from a reference pathway through KEGG orthologs, so not all of it need apply to this organism.

[Leucine biosynthesis, 2-oxoisovalerate => 2-oxoisocaproate (module M00432, complete in this genome)]
1. 3-Methyl-2-oxobutanoic acid + Acetyl-CoA <=> alpha-Isopropylmalate. alpha-Isopropylmalate + CoA <=> Acetyl-CoA + 3-Methyl-2-oxobutanoic acid + H2O (R01213, EC 2.3.3.13). Catalysed by 2-isopropylmalate synthase: BA939_05740.
2. alpha-Isopropylmalate => (2R,3S)-3-Isopropylmalate. alpha-Isopropylmalate <=> 2-Isopropylmaleate + H2O (R03968, EC 4.2.1.33). Catalysed by 3-isopropylmalate/(R)-2-methylmalate dehydratase large subunit: BA939_08135; 3-isopropylmalate/(R)-2-methylmalate dehydratase small subunit: BA939_08525. Then: (2R,3S)-3-Isopropylmalate <=> 2-Isopropylmaleate + H2O (R04001, EC 4.2.1.33). Catalysed by 3-isopropylmalate/(R)-2-methylmalate dehydratase large subunit: BA939_08135; 3-isopropylmalate/(R)-2-methylmalate dehydratase small subunit: BA939_08525.
3. (2R,3S)-3-Isopropylmalate <=> 4-Methyl-2-oxopentanoate. (2R,3S)-3-Isopropylmalate + NAD+ <=> (2S)-2-Isopropyl-3-oxosuccinate + NADH + H+ (R04426, EC 1.1.1.85). Catalysed by 3-isopropylmalate dehydrogenase: BA939_08530. Then: 4-Methyl-2-oxopentanoate + CO2 <=> (2S)-2-Isopropyl-3-oxosuccinate (R01652). Non-enzymatic.

[Fatty acid biosynthesis, initiation (module M00082, complete in this genome)]
1. Acetyl-CoA <=> Malonyl-CoA. ATP + Acetyl-CoA + HCO3- <=> ADP + Orthophosphate + Malonyl-CoA (R00742, EC 6.4.1.2). Catalysed by acetyl-CoA carboxylase, biotin carboxylase subunit: BA939_01430; acetyl-CoA carboxylase carboxyl transferase subunit alpha: BA939_23940; acetyl-CoA carboxylase carboxyl transferase subunit beta: BA939_08845; acetyl-CoA carboxylase biotin carboxyl carrier protein: BA939_01435; acetyl-CoA/propionyl-CoA/long-chain acyl-CoA carboxylase, biotin carboxylase, biotin carboxyl carrier protein: BA939_21735.
2. Malonyl-CoA <=> Malonyl-[acyl-carrier protein]. Malonyl-CoA + Acyl-carrier protein <=> CoA + Malonyl-[acyl-carrier protein] (R01626, EC 2.3.1.39). Catalysed by [acyl-carrier-protein] S-malonyltransferase: BA939_00355.
3. From the substrate of step 1: Acetyl-CoA <=> Acetyl-[acyl-carrier protein]. Reaction R01624. No gene is listed for this step.
4. Acetyl-[acyl-carrier protein] + Malonyl-[acyl-carrier protein] <=> Acetoacetyl-[acp]. Reaction R04355 (BA939_09485, BA939_00370, BA939_02640, BA939_02645), as in step 1 of module M00083.
- Alternative to steps 3-4: Acetyl-CoA + Malonyl-[acyl-carrier protein] <=> Acetoacetyl-[acp]. Acetyl-CoA + Malonyl-[acyl-carrier protein] <=> Acetoacetyl-[acp] + CoA + CO2 (R10707, EC 2.3.1.180). Catalysed by 3-oxoacyl-[acyl-carrier-protein] synthase III: BA939_00770, BA939_21070.

[dTDP-L-Rha biosynthesis, Glc-1P => dTDP-L-Rha (module M00793, complete in this genome)]
1. D-Glucose 1-phosphate <=> dTDP-glucose. dTTP + D-Glucose 1-phosphate <=> Diphosphate + dTDP-glucose (R02328, EC 2.7.7.24). Catalysed by glucose-1-phosphate thymidylyltransferase: BA939_17845.
2. dTDP-glucose <=> dTDP-4-oxo-6-deoxy-D-glucose. dTDP-glucose <=> dTDP-4-oxo-6-deoxy-D-glucose + H2O (R06513, EC 4.2.1.46). Catalysed by dTDP-glucose 4,6-dehydratase: BA939_17835.
3. dTDP-4-oxo-6-deoxy-D-glucose <=> dTDP-4-dehydro-beta-L-rhamnose (R06514, EC 5.1.3.13). Catalysed by dTDP-4-dehydrorhamnose 3,5-epimerase: BA939_17830.
4. dTDP-4-dehydro-beta-L-rhamnose <=> dTDP-L-rhamnose. dTDP-L-rhamnose + NADP+ <=> dTDP-4-dehydro-beta-L-rhamnose + NADPH + H+ (R02777, EC 1.1.1.133). Catalysed by dTDP-4-dehydrorhamnose reductase: BA939_17840.

[Glycogen biosynthesis, glucose-1P => glycogen/starch (module M00854, complete in this genome)]
1. D-Glucose 1-phosphate <=> UDP-glucose. UTP + D-Glucose 1-phosphate <=> Diphosphate + UDP-glucose (R00289, EC 2.7.7.9). Catalysed by UTP--glucose-1-phosphate uridylyltransferase: BA939_20840, BA939_23130.
2. UDP-glucose <=> Amylose. Reaction R00292. No gene is listed for this step.
3. From the substrate of step 1: D-Glucose 1-phosphate <=> ADP-glucose. ATP + D-Glucose 1-phosphate <=> Diphosphate + ADP-glucose (R00948, EC 2.7.7.27). Catalysed by glucose-1-phosphate adenylyltransferase: BA939_20715.
4. ADP-glucose <=> Amylose. ADP-glucose + Amylose <=> ADP + Amylose (R02421, EC 2.4.1.21). Catalysed by starch synthase: BA939_17055, BA939_20720.
5. Amylose <=> Starch (R02110, EC 2.4.1.18). Catalysed by 1,4-alpha-glucan branching enzyme: BA939_20710.

[Lipoic acid biosynthesis, plants and bacteria, octanoyl-ACP => dihydrolipoyl-E2/H (module M00881, complete in this genome)]
1. Octanoyl-[acp] <=> [Lipoyl-carrier protein E2]-N6-octanoyl-L-lysine. Octanoyl-[acp] + Lipoyl-carrier protein E2 <=> [Lipoyl-carrier protein E2]-N6-octanoyl-L-lysine + Acyl-carrier protein (R12427, EC 2.3.1.181). Catalysed by lipoyl(octanoyl) transferase: BA939_02475.
2. [Lipoyl-carrier protein E2]-N6-octanoyl-L-lysine <=> Enzyme N6-(dihydrolipoyl)lysine. [Lipoyl-carrier protein E2]-N6-octanoyl-L-lysine + [Fe-S] cluster scaffold protein carrying a [4Fe-4S]2+ cluster + 2 S-Adenosyl-L-methionine + 2 Reduced [2Fe-2S] ferredoxin + 8 H+ <=> Enzyme N6-(dihydrolipoyl)lysine + [Fe-S] cluster scaffold protein + 2 Hydrogen sulfide + 4 Fe2+ + 2 L-Methionine + 2 5'-Deoxyadenosine + 2 Oxidized [2Fe-2S] ferredoxin (R12423, EC 2.8.1.8). Catalysed by lipoyl synthase: BA939_01785.
3. From the substrate of step 1: Octanoyl-[acp] <=> [Glycine cleavage system H]-N6-octanoyl-L-lysine. Octanoyl-[acp] + Glycine cleavage system H <=> [Glycine cleavage system H]-N6-octanoyl-L-lysine + Acyl-carrier protein (R12428, EC 2.3.1.181). Catalysed by lipoyl(octanoyl) transferase: BA939_02475.
4. [Glycine cleavage system H]-N6-octanoyl-L-lysine <=> Dihydrolipoylprotein. [Glycine cleavage system H]-N6-octanoyl-L-lysine + [Fe-S] cluster scaffold protein carrying a [4Fe-4S]2+ cluster + 2 S-Adenosyl-L-methionine + 2 Reduced [2Fe-2S] ferredoxin + 8 H+ <=> Dihydrolipoylprotein + [Fe-S] cluster scaffold protein + 2 Hydrogen sulfide + 4 Fe2+ + 2 L-Methionine + 2 5'-Deoxyadenosine + 2 Oxidized [2Fe-2S] ferredoxin (R12424, EC 2.8.1.8). Catalysed by lipoyl synthase: BA939_01785.

[Guanine ribonucleotide degradation, GMP => Urate (module M00959, complete in this genome)]
1. GMP <=> Guanosine. GMP + H2O <=> Guanosine + Orthophosphate (R01227, EC 3.1.3.5). Catalysed by 5'/3'-nucleotidase: BA939_03120; 5'-nucleotidase / UDP-sugar diphosphatase: BA939_23165.
2. Guanosine <=> Guanine. Guanosine + Orthophosphate <=> Guanine + alpha-D-Ribose 1-phosphate (R02147, EC 2.4.2.1). Catalysed by purine-nucleoside phosphorylase: BA939_09395; purine-nucleoside/S-methyl-5'-thioadenosine phosphorylase / adenosine deaminase: BA939_05490.
3. Guanine <=> Xanthine. Guanine + H2O <=> Xanthine + Ammonia (R01676, EC 3.5.4.3). Catalysed by guanine deaminase: BA939_05995.
4. Xanthine <=> Urate. Reaction R02103 (BA939_22560, BA939_22760, BA939_22555, BA939_22765, BA939_05965, BA939_05970, BA939_22550, BA939_22770), as in step 7 of module M00958.

[Ectoine degradation, ectoine => aspartate (module M00919, complete in this genome)]
1. Ectoine <=> N(alpha)-Acetyl-L-2,4-diaminobutyrate. Ectoine + H2O <=> N(alpha)-Acetyl-L-2,4-diaminobutyrate (R09800, EC 3.5.4.44). Catalysed by ectoine hydrolase: BA939_21235.
2. N(alpha)-Acetyl-L-2,4-diaminobutyrate <=> L-2,4-Diaminobutanoate. N(alpha)-Acetyl-L-2,4-diaminobutyrate + H2O <=> L-2,4-Diaminobutanoate + Acetate (R09801, EC 3.5.1.125). Catalysed by N2-acetyl-L-2,4-diaminobutanoate deacetylase: BA939_21240.
3. L-2,4-Diaminobutanoate <=> L-Aspartate 4-semialdehyde. L-Glutamate + L-Aspartate 4-semialdehyde <=> 2-Oxoglutarate + L-2,4-Diaminobutanoate (R06977, EC 2.6.1.76). Catalysed by L-2,4-diaminobutyrate transaminase: BA939_21215.
4. L-Aspartate 4-semialdehyde <=> L-Aspartate. L-Aspartate 4-semialdehyde + NAD+ + H2O <=> L-Aspartate + NADH + H+ (R09805, EC 1.2.1.-). Catalysed by aspartate-semialdehyde dehydrogenase: BA939_21210.

[Thiamine salvage pathway, HMP/HET => TMP (module M00899, complete in this genome)]
1. 5-(2-Hydroxyethyl)-4-methylthiazole <=> 4-Methyl-5-(2-phosphooxyethyl)thiazole. ATP + 5-(2-Hydroxyethyl)-4-methylthiazole <=> ADP + 4-Methyl-5-(2-phosphooxyethyl)thiazole (R04448, EC 2.7.1.50). Catalysed by hydroxyethylthiazole kinase: BA939_18380.
2. New starting compound: 4-Amino-5-hydroxymethyl-2-methylpyrimidine <=> 4-Amino-2-methyl-5-(phosphooxymethyl)pyrimidine. ATP + 4-Amino-5-hydroxymethyl-2-methylpyrimidine <=> ADP + 4-Amino-2-methyl-5-(phosphooxymethyl)pyrimidine (R03471, EC 2.7.1.49). Catalysed by hydroxymethylpyrimidine/phosphomethylpyrimidine kinase: BA939_18390.
3. 4-Amino-2-methyl-5-(phosphooxymethyl)pyrimidine <=> 4-Amino-5-hydroxymethyl-2-methylpyrimidine diphosphate. ATP + 4-Amino-2-methyl-5-(phosphooxymethyl)pyrimidine <=> ADP + 4-Amino-5-hydroxymethyl-2-methylpyrimidine diphosphate (R04509, EC 2.7.4.7). Catalysed by hydroxymethylpyrimidine/phosphomethylpyrimidine kinase: BA939_18390.
4. 4-Amino-5-hydroxymethyl-2-methylpyrimidine diphosphate + 4-Methyl-5-(2-phosphooxyethyl)thiazole <=> Thiamin monophosphate. 4-Amino-5-hydroxymethyl-2-methylpyrimidine diphosphate + 4-Methyl-5-(2-phosphooxyethyl)thiazole <=> Diphosphate + Thiamin monophosphate (R03223, EC 2.5.1.3). Catalysed by thiamine-phosphate pyrophosphorylase: BA939_18385, BA939_23265.

[Serine biosynthesis, glycerate-3P => serine (module M00020, complete in this genome)]
1. 3-Phospho-D-glycerate <=> 3-Phosphonooxypyruvate. 3-Phospho-D-glycerate + NAD+ <=> 3-Phosphonooxypyruvate + NADH + H+ (R01513, EC 1.1.1.95). Catalysed by D-3-phosphoglycerate dehydrogenase / 2-oxoglutarate reductase: BA939_23840.
2. 3-Phosphonooxypyruvate <=> O-Phospho-L-serine. O-Phospho-L-serine + 2-Oxoglutarate <=> 3-Phosphonooxypyruvate + L-Glutamate (R04173, EC 2.6.1.52). Catalysed by phosphoserine aminotransferase: BA939_23835.
3. O-Phospho-L-serine <=> L-Serine. O-Phospho-L-serine + H2O <=> L-Serine + Orthophosphate (R00582, EC 3.1.3.3). Catalysed by phosphoserine phosphatase: BA939_04715.

[Proline biosynthesis, glutamate => proline (module M00015, complete in this genome)]
1. L-Glutamate <=> L-Glutamyl 5-phosphate. ATP + L-Glutamate <=> ADP + L-Glutamyl 5-phosphate (R00239, EC 2.7.2.11). Catalysed by glutamate 5-kinase: BA939_08475.
2. L-Glutamyl 5-phosphate <=> L-Glutamate 5-semialdehyde. L-Glutamate 5-semialdehyde + Orthophosphate + NADP+ <=> L-Glutamyl 5-phosphate + NADPH + H+ (R03313, EC 1.2.1.41). Catalysed by glutamate-5-semialdehyde dehydrogenase: BA939_08470.
3. L-Glutamate 5-semialdehyde <=> (S)-1-Pyrroline-5-carboxylate. L-Glutamate 5-semialdehyde <=> (S)-1-Pyrroline-5-carboxylate + H2O (R03314). Non-enzymatic.
4. (S)-1-Pyrroline-5-carboxylate <=> L-Proline. L-Proline + NADP+ <=> (S)-1-Pyrroline-5-carboxylate + NADPH + H+ (R01251, EC 1.5.1.2). Catalysed by pyrroline-5-carboxylate reductase: BA939_05465, BA939_21155.

[Propanoyl-CoA metabolism, propanoyl-CoA => succinyl-CoA (module M00741, complete in this genome)]
1. Propanoyl-CoA <=> (S)-Methylmalonyl-CoA. ATP + Propanoyl-CoA + HCO3- <=> ADP + Orthophosphate + (S)-Methylmalonyl-CoA (R01859, EC 6.4.1.3). Catalysed by propionyl-CoA carboxylase alpha subunit: BA939_24180; propionyl-CoA carboxylase beta subunit: BA939_24165; acetyl-CoA/propionyl-CoA/long-chain acyl-CoA carboxylase, biotin carboxylase, biotin carboxyl carrier protein: BA939_21735.
2. (S)-Methylmalonyl-CoA <=> (R)-Methylmalonyl-CoA. (R)-Methylmalonyl-CoA <=> (S)-Methylmalonyl-CoA (R02765, EC 5.1.99.1). Catalysed by methylmalonyl-CoA/ethylmalonyl-CoA epimerase: BA939_24190.
3. (R)-Methylmalonyl-CoA <=> Succinyl-CoA (R00833, EC 5.4.99.2). Catalysed by methylmalonyl-CoA mutase: BA939_24185.

[UDP-Glc biosynthesis, Glc => UDP-Glc (module M00549, complete in this genome)]
1. alpha-D-Glucose <=> alpha-D-Glucose 6-phosphate. ATP + alpha-D-Glucose <=> ADP + alpha-D-Glucose 6-phosphate (R01786, EC 2.7.1.2). Catalysed by glucokinase: BA939_09645.
2. alpha-D-Glucose 6-phosphate <=> D-Glucose 1-phosphate. D-Glucose 1-phosphate <=> alpha-D-Glucose 6-phosphate (R00959, EC 5.4.2.2). Catalysed by phosphoglucomutase: BA939_20725.
3. D-Glucose 1-phosphate <=> UDP-glucose. Reaction R00289 (BA939_20840, BA939_23130), as in step 1 of module M00854.

[Betaine biosynthesis, choline => betaine (module M00555, complete in this genome)]
1. Choline <=> Betaine aldehyde. Choline + Acceptor <=> Betaine aldehyde + Reduced acceptor (R01025, EC 1.1.99.1). Catalysed by choline dehydrogenase: BA939_13355.
2. Betaine aldehyde <=> Betaine. Betaine aldehyde + NAD+ + H2O <=> Betaine + NADH + 2 H+ (R02565, EC 1.2.1.8). Catalysed by betaine-aldehyde dehydrogenase: BA939_13350. Alternatively: Betaine aldehyde + NADP+ + H2O <=> Betaine + NADPH + 2 H+ (R02566, EC 1.2.1.8). Catalysed by betaine-aldehyde dehydrogenase: BA939_13350.

[Assimilatory nitrate reduction, nitrate => ammonia (module M00531, complete in this genome)]
1. Nitrate <=> Nitrite. Nitrite + Acceptor + H2O <=> Nitrate + Reduced acceptor (R00798, EC 1.7.99.-). Catalysed by assimilatory nitrate reductase catalytic subunit: BA939_21670; nitrate reductase (cytochrome): BA939_19640; nitrate reductase (cytochrome), electron transfer subunit: BA939_19635.
2. Nitrite <=> Ammonia. Ammonia + 3 NAD+ + 2 H2O <=> Nitrite + 3 NADH + 3 H+ (R00787, EC 1.7.1.4). Catalysed by nitrite reductase [NAD(P)H] small subunit: BA939_21675; nitrite reductase [NAD(P)H] large subunit: BA939_21680. Alternatively: Ammonia + 3 NADP+ + 2 H2O <=> Nitrite + 3 NADPH + 3 H+ (R00789, EC 1.7.1.4). Catalysed by nitrite reductase [NAD(P)H] small subunit: BA939_21675; nitrite reductase [NAD(P)H] large subunit: BA939_21680.

[Phosphatidylcholine (PC) biosynthesis, PE => PC (module M00091, complete in this genome)]
1. Phosphatidylethanolamine <=> Phosphatidyl-N-methylethanolamine. S-Adenosyl-L-methionine + Phosphatidylethanolamine <=> S-Adenosyl-L-homocysteine + Phosphatidyl-N-methylethanolamine (R02056, EC 2.1.1.17). Catalysed by phosphatidylethanolamine/phosphatidyl-N-methylethanolamine N-methyltransferase: BA939_10180, BA939_15300, BA939_17075.
2. Phosphatidyl-N-methylethanolamine <=> Phosphatidyl-N-dimethylethanolamine. S-Adenosyl-L-methionine + Phosphatidyl-N-methylethanolamine <=> S-Adenosyl-L-homocysteine + Phosphatidyl-N-dimethylethanolamine (R03424, EC 2.1.1.71). Catalysed by phosphatidylethanolamine/phosphatidyl-N-methylethanolamine N-methyltransferase: BA939_10180, BA939_15300, BA939_17075.
3. Phosphatidyl-N-dimethylethanolamine <=> Phosphatidylcholine. S-Adenosyl-L-methionine + Phosphatidyl-N-dimethylethanolamine <=> S-Adenosyl-L-homocysteine + Phosphatidylcholine (R01320, EC 2.1.1.71). Catalysed by phosphatidylethanolamine/phosphatidyl-N-methylethanolamine N-methyltransferase: BA939_10180, BA939_15300, BA939_17075.

[Phosphatidylethanolamine (PE) biosynthesis, PA => PS => PE (module M00093, complete in this genome)]
1. Phosphatidate <=> CDP-diacylglycerol. CTP + Phosphatidate <=> Diphosphate + CDP-diacylglycerol (R01799, EC 2.7.7.41). Catalysed by phosphatidate cytidylyltransferase: BA939_01675.
2. CDP-diacylglycerol <=> Phosphatidylserine. CDP-diacylglycerol + L-Serine <=> CMP + Phosphatidylserine (R01800, EC 2.7.8.8). Catalysed by CDP-diacylglycerol---serine O-phosphatidyltransferase: BA939_00195.
3. Phosphatidylserine <=> Phosphatidylethanolamine. Phosphatidylserine <=> Phosphatidylethanolamine + CO2 (R02055, EC 4.1.1.65). Catalysed by phosphatidylserine decarboxylase: BA939_00200.

[Arginine biosynthesis, ornithine => arginine (module M00844, complete in this genome)]
1. Carbamoyl phosphate + L-Ornithine <=> L-Citrulline. Carbamoyl phosphate + L-Ornithine <=> Orthophosphate + L-Citrulline (R01398, EC 2.1.3.3). Catalysed by ornithine carbamoyltransferase: BA939_10690, BA939_10810, BA939_14895.
2. L-Citrulline + L-Aspartate <=> N-(L-Arginino)succinate. ATP + L-Citrulline + L-Aspartate <=> AMP + Diphosphate + N-(L-Arginino)succinate (R01954, EC 6.3.4.5). Catalysed by argininosuccinate synthase: BA939_07930.
3. N-(L-Arginino)succinate <=> L-Arginine + Fumarate. N-(L-Arginino)succinate <=> Fumarate + L-Arginine (R01086, EC 4.3.2.1). Catalysed by argininosuccinate lyase: BA939_17585, BA939_24095.

[UDP-Xyl/L-Ara biosynthesis, UDP-Glc => UDP-Xyl => UDP-L-Ala (module M00997, complete in this genome)]
1. UDP-glucose <=> UDP-glucuronate. UDP-glucose + H2O + 2 NAD+ <=> UDP-glucuronate + 2 NADH + 2 H+ (R00286, EC 1.1.1.22). Catalysed by UDPglucose 6-dehydrogenase: BA939_20365.
2. UDP-glucuronate <=> UDP-D-xylose. UDP-glucuronate <=> UDP-D-xylose + CO2 (R01384, EC 4.1.1.35). Catalysed by UDP-glucuronate decarboxylase: BA939_16985, BA939_18510.
3. UDP-D-xylose <=> UDP-L-arabinose. UDP-L-arabinose <=> UDP-D-xylose (R01473, EC 5.1.3.5). Catalysed by UDP-arabinose 4-epimerase: BA939_18505.

[GDP-Man biosynthesis, Fru-6P => GDP-Man (module M01000, complete in this genome)]
1. D-Fructose 6-phosphate <=> D-Mannose 6-phosphate. D-Mannose 6-phosphate <=> D-Fructose 6-phosphate (R00772, EC 5.3.1.8). Catalysed by mannose-1-phosphate guanylyltransferase / mannose-6-phosphate isomerase: BA939_18730; mannose-6-phosphate isomerase: BA939_18485.
2. D-Mannose 6-phosphate <=> D-Mannose 1-phosphate (R01818, EC 5.4.2.8). Catalysed by phosphomannomutase: BA939_06310.
3. D-Mannose 1-phosphate <=> GDP-mannose. GTP + D-Mannose 1-phosphate <=> Diphosphate + GDP-mannose (R00885, EC 2.7.7.13). Catalysed by mannose-1-phosphate guanylyltransferase / mannose-6-phosphate isomerase: BA939_18730.

[Cysteine biosynthesis, serine => cysteine (module M00021, complete in this genome)]
1. L-Serine <=> O-Acetyl-L-serine. L-Serine + Acetyl-CoA <=> O-Acetyl-L-serine + CoA (R00586, EC 2.3.1.30). Catalysed by serine O-acetyltransferase: BA939_02540.
2. O-Acetyl-L-serine + Hydrogen sulfide <=> L-Cysteine. O-Acetyl-L-serine + Hydrogen sulfide <=> L-Cysteine + Acetate (R00897, EC 2.5.1.47). Catalysed by cysteine synthase: BA939_00910, BA939_10240, BA939_25240.

[Polyamine biosynthesis, arginine => ornithine => putrescine (module M00134, complete in this genome)]
1. L-Arginine <=> L-Ornithine. L-Arginine + H2O <=> L-Ornithine + Urea (R00551, EC 3.5.3.1). Catalysed by arginase: BA939_21040.
2. L-Ornithine <=> Putrescine. L-Ornithine <=> Putrescine + CO2 (R00670, EC 4.1.1.17). Catalysed by ornithine decarboxylase: BA939_26120.

[Glutathione biosynthesis, glutamate => glutathione (module M00118, complete in this genome)]
1. L-Glutamate <=> gamma-L-Glutamyl-L-cysteine. ATP + L-Glutamate + L-Cysteine <=> ADP + Orthophosphate + gamma-L-Glutamyl-L-cysteine (R00894, EC 6.3.2.2). Catalysed by glutamate---cysteine ligase: BA939_12210.
2. gamma-L-Glutamyl-L-cysteine <=> Glutathione. ATP + gamma-L-Glutamyl-L-cysteine + Glycine <=> ADP + Orthophosphate + Glutathione (R00497, EC 6.3.2.3). Catalysed by glutathione synthase: BA939_10230, BA939_20375.

[Phosphate acetyltransferase-acetate kinase pathway, acetyl-CoA => acetate (module M00579, complete in this genome)]
1. Acetyl-CoA <=> Acetyl phosphate. Acetyl-CoA + Orthophosphate <=> CoA + Acetyl phosphate (R00230, EC 2.3.1.8). Catalysed by phosphate acetyltransferase: BA939_14925.
2. Acetyl phosphate <=> Acetate. ATP + Acetate <=> ADP + Acetyl phosphate (R00315, EC 2.7.2.1). Catalysed by acetate kinase: BA939_14930.

[CAM (Crassulacean acid metabolism), light (module M00169, complete in this genome)]
1. (S)-Malate <=> Pyruvate + CO2. (S)-Malate + NADP+ <=> Pyruvate + CO2 + NADPH + H+ (R00216, EC 1.1.1.40). Catalysed by malate dehydrogenase (oxaloacetate-decarboxylating)(NADP+): BA939_02875, BA939_18750.
2. Pyruvate <=> Phosphoenolpyruvate. ATP + Pyruvate + Orthophosphate <=> AMP + Phosphoenolpyruvate + Diphosphate (R00206, EC 2.7.9.1). Catalysed by pyruvate, orthophosphate dikinase: BA939_12945.

[Proline degradation, proline => glutamate (module M00970, complete in this genome)]
1. L-Proline <=> (S)-1-Pyrroline-5-carboxylate. L-Proline + Quinone <=> (S)-1-Pyrroline-5-carboxylate + Hydroquinone (R01253, EC 1.5.5.2). Catalysed by RHH-type transcriptional regulator, proline utilization regulon repressor / proline dehydrogenase / delta 1-pyrroline-5-carboxylate dehydrogenase: putA (BA939_20330).
2. (S)-1-Pyrroline-5-carboxylate <=> L-Glutamate 5-semialdehyde. L-Glutamate 5-semialdehyde <=> (S)-1-Pyrroline-5-carboxylate + H2O (R03314). Non-enzymatic.
3. L-Glutamate 5-semialdehyde <=> L-Glutamate. L-Glutamate 5-semialdehyde + NADP+ + H2O <=> L-Glutamate + NADPH + H+ (R13148, EC 1.2.1.88). Catalysed by RHH-type transcriptional regulator, proline utilization regulon repressor / proline dehydrogenase / delta 1-pyrroline-5-carboxylate dehydrogenase: putA.

[beta-Oxidation (module M00087, partly present)]
1. Palmitoyl-CoA <=> trans-Hexadec-2-enoyl-CoA. Palmitoyl-CoA + FAD <=> trans-Hexadec-2-enoyl-CoA + FADH2 (R01279, EC 1.3.8.7). Catalysed by acyl-CoA dehydrogenase: BA939_07465.
2. trans-Hexadec-2-enoyl-CoA <=> (S)-3-Hydroxyhexadecanoyl-CoA. (S)-3-Hydroxyhexadecanoyl-CoA <=> trans-Hexadec-2-enoyl-CoA + H2O (R04738, EC 4.2.1.17). Catalysed by enoyl-CoA hydratase: BA939_10290; 3-hydroxyacyl-CoA dehydrogenase / enoyl-CoA hydratase / 3-hydroxybutyryl-CoA epimerase: BA939_11090.
3. (S)-3-Hydroxyhexadecanoyl-CoA <=> 3-Oxopalmitoyl-CoA. (S)-3-Hydroxyhexadecanoyl-CoA + NAD+ <=> 3-Oxopalmitoyl-CoA + NADH + H+ (R04737, EC 1.1.1.35). Catalysed by 3-hydroxyacyl-CoA dehydrogenase / enoyl-CoA hydratase / 3-hydroxybutyryl-CoA epimerase: BA939_11090.
4. 3-Oxopalmitoyl-CoA <=> Tetradecanoyl-CoA + Acetyl-CoA. Reaction R03991. No gene is listed for this step.
5. Tetradecanoyl-CoA <=> trans-Tetradec-2-enoyl-CoA. Tetradecanoyl-CoA + FAD <=> trans-Tetradec-2-enoyl-CoA + FADH2 (R03990, EC 1.3.8.7). Catalysed by acyl-CoA dehydrogenase: BA939_07465.
6. trans-Tetradec-2-enoyl-CoA <=> (S)-3-Hydroxytetradecanoyl-CoA. (S)-3-Hydroxytetradecanoyl-CoA <=> trans-Tetradec-2-enoyl-CoA + H2O (R04740, EC 4.2.1.17). Catalysed by enoyl-CoA hydratase: BA939_10290; 3-hydroxyacyl-CoA dehydrogenase / enoyl-CoA hydratase / 3-hydroxybutyryl-CoA epimerase: BA939_11090.
7. (S)-3-Hydroxytetradecanoyl-CoA <=> 3-Oxotetradecanoyl-CoA. (S)-3-Hydroxytetradecanoyl-CoA + NAD+ <=> 3-Oxotetradecanoyl-CoA + NADH (R04739, EC 1.1.1.35). Catalysed by 3-hydroxyacyl-CoA dehydrogenase / enoyl-CoA hydratase / 3-hydroxybutyryl-CoA epimerase: BA939_11090.
8. 3-Oxotetradecanoyl-CoA <=> Lauroyl-CoA + Acetyl-CoA. Reaction R03858. No gene is listed for this step.
9. Lauroyl-CoA <=> 2-trans-Dodecenoyl-CoA. Lauroyl-CoA + FAD <=> 2-trans-Dodecenoyl-CoA + FADH2 (R03857, EC 1.3.8.7). Catalysed by acyl-CoA dehydrogenase: BA939_07465.
10. 2-trans-Dodecenoyl-CoA <=> (S)-3-Hydroxydodecanoyl-CoA. (S)-3-Hydroxydodecanoyl-CoA <=> 2-trans-Dodecenoyl-CoA + H2O (R04170, EC 4.2.1.17). Catalysed by enoyl-CoA hydratase: BA939_10290; 3-hydroxyacyl-CoA dehydrogenase / enoyl-CoA hydratase / 3-hydroxybutyryl-CoA epimerase: BA939_11090.
11. (S)-3-Hydroxydodecanoyl-CoA <=> 3-Oxododecanoyl-CoA. (S)-3-Hydroxydodecanoyl-CoA + NAD+ <=> 3-Oxododecanoyl-CoA + NADH + H+ (R04741, EC 1.1.1.35). Catalysed by 3-hydroxyacyl-CoA dehydrogenase / enoyl-CoA hydratase / 3-hydroxybutyryl-CoA epimerase: BA939_11090.
12. 3-Oxododecanoyl-CoA <=> Decanoyl-CoA + Acetyl-CoA. Reaction R04742. No gene is listed for this step.
13. Decanoyl-CoA <=> trans-Dec-2-enoyl-CoA. Decanoyl-CoA + FAD <=> trans-Dec-2-enoyl-CoA + FADH2 (R04754, EC 1.3.8.7). Catalysed by acyl-CoA dehydrogenase: BA939_07465.
14. trans-Dec-2-enoyl-CoA <=> (S)-Hydroxydecanoyl-CoA. (S)-Hydroxydecanoyl-CoA <=> trans-Dec-2-enoyl-CoA + H2O (R04744, EC 4.2.1.17). Catalysed by enoyl-CoA hydratase: BA939_10290; 3-hydroxyacyl-CoA dehydrogenase / enoyl-CoA hydratase / 3-hydroxybutyryl-CoA epimerase: BA939_11090.
15. (S)-Hydroxydecanoyl-CoA <=> 3-Oxodecanoyl-CoA. Reaction R04743. No gene is listed for this step.
16. 3-Oxodecanoyl-CoA <=> Octanoyl-CoA + Acetyl-CoA. Reaction R03778. No gene is listed for this step.
17. Octanoyl-CoA <=> trans-Oct-2-enoyl-CoA. Octanoyl-CoA + FAD <=> trans-Oct-2-enoyl-CoA + FADH2 (R03777, EC 1.3.8.7). Catalysed by acyl-CoA dehydrogenase: BA939_07465.
18. trans-Oct-2-enoyl-CoA <=> (S)-3-Hydroxyoctanoyl-CoA. (S)-3-Hydroxyoctanoyl-CoA <=> trans-Oct-2-enoyl-CoA + H2O (R04746, EC 4.2.1.17). Catalysed by enoyl-CoA hydratase: BA939_10290; 3-hydroxyacyl-CoA dehydrogenase / enoyl-CoA hydratase / 3-hydroxybutyryl-CoA epimerase: BA939_11090.
19. (S)-3-Hydroxyoctanoyl-CoA <=> 3-Oxooctanoyl-CoA. (S)-3-Hydroxyoctanoyl-CoA + NAD+ <=> 3-Oxooctanoyl-CoA + NADH + H+ (R04745, EC 1.1.1.35). Catalysed by 3-hydroxyacyl-CoA dehydrogenase / enoyl-CoA hydratase / 3-hydroxybutyryl-CoA epimerase: BA939_11090.
20. 3-Oxooctanoyl-CoA <=> Hexanoyl-CoA + Acetyl-CoA. Reaction R04747. No gene is listed for this step.
21. Hexanoyl-CoA <=> trans-Hex-2-enoyl-CoA. Hexanoyl-CoA + FAD <=> trans-Hex-2-enoyl-CoA + FADH2 (R04751, EC 1.3.8.1, 1.3.8.7). Catalysed by butyryl-CoA dehydrogenase: BA939_24655; acyl-CoA dehydrogenase: BA939_07465.
22. trans-Hex-2-enoyl-CoA <=> (S)-Hydroxyhexanoyl-CoA. (S)-Hydroxyhexanoyl-CoA <=> trans-Hex-2-enoyl-CoA + H2O (R04749, EC 4.2.1.17). Catalysed by enoyl-CoA hydratase: BA939_10290; 3-hydroxyacyl-CoA dehydrogenase / enoyl-CoA hydratase / 3-hydroxybutyryl-CoA epimerase: BA939_11090.
23. (S)-Hydroxyhexanoyl-CoA <=> 3-Oxohexanoyl-CoA. (S)-Hydroxyhexanoyl-CoA + NAD+ <=> 3-Oxohexanoyl-CoA + NADH + H+ (R04748, EC 1.1.1.35). Catalysed by 3-hydroxyacyl-CoA dehydrogenase / enoyl-CoA hydratase / 3-hydroxybutyryl-CoA epimerase: BA939_11090.
24. 3-Oxohexanoyl-CoA <=> Butanoyl-CoA + Acetyl-CoA. Acetyl-CoA + Butanoyl-CoA <=> CoA + 3-Oxohexanoyl-CoA (R01177, EC 2.3.1.9). Catalysed by acetyl-CoA C-acetyltransferase: BA939_07105, BA939_08415, BA939_11085.
25. Butanoyl-CoA <=> Crotonoyl-CoA. Butanoyl-CoA + FAD <=> FADH2 + Crotonoyl-CoA (R01175, EC 1.3.8.1, 1.3.8.7). Catalysed by butyryl-CoA dehydrogenase: BA939_24655; acyl-CoA dehydrogenase: BA939_07465.
26. Crotonoyl-CoA <=> (S)-3-Hydroxybutanoyl-CoA. (S)-3-Hydroxybutanoyl-CoA <=> Crotonoyl-CoA + H2O (R03026, EC 4.2.1.17). Catalysed by enoyl-CoA hydratase: BA939_10290; 3-hydroxyacyl-CoA dehydrogenase / enoyl-CoA hydratase / 3-hydroxybutyryl-CoA epimerase: BA939_11090.
27. (S)-3-Hydroxybutanoyl-CoA <=> Acetoacetyl-CoA. (S)-3-Hydroxybutanoyl-CoA + NAD+ <=> Acetoacetyl-CoA + NADH + H+ (R01975, EC 1.1.1.35). Catalysed by 3-hydroxyacyl-CoA dehydrogenase / enoyl-CoA hydratase / 3-hydroxybutyryl-CoA epimerase: BA939_11090.
28. Acetoacetyl-CoA <=> Acetyl-CoA. 2 Acetyl-CoA <=> CoA + Acetoacetyl-CoA (R00238, EC 2.3.1.9). Catalysed by acetyl-CoA C-acetyltransferase: BA939_07105, BA939_08415, BA939_11085.

[Cobalamin biosynthesis, anaerobic, uroporphyrinogen III => sirohydrochlorin => cobyrinate a,c-diamide (module M00924, partly present)]
1. Uroporphyrinogen III <=> Precorrin 2. 2 S-Adenosyl-L-methionine + Uroporphyrinogen III <=> 2 S-Adenosyl-L-homocysteine + Precorrin 2 (R03194, EC 2.1.1.107). Catalysed by uroporphyrin-III C-methyltransferase / precorrin-2 dehydrogenase / sirohydrochlorin ferrochelatase: BA939_02385, BA939_21665; uroporphyrin-III C-methyltransferase: BA939_08545.
2. Precorrin 2 <=> Sirohydrochlorin. Precorrin 2 + NAD+ <=> Sirohydrochlorin + NADH + H+ (R03947, EC 1.3.1.76). Catalysed by uroporphyrin-III C-methyltransferase / precorrin-2 dehydrogenase / sirohydrochlorin ferrochelatase: BA939_02385, BA939_21665.
3. Sirohydrochlorin <=> Cobalt-sirohydrochlorin. Reaction R05807. No gene is listed for this step.
4. Cobalt-sirohydrochlorin <=> Cobalt-factor III. Cobalt-sirohydrochlorin + S-Adenosyl-L-methionine <=> Cobalt-factor III + S-Adenosyl-L-homocysteine (R05808, EC 2.1.1.151). Catalysed by precorrin-2/cobalt-factor-2 C20-methyltransferase: BA939_08580.
5. Cobalt-factor III <=> Cobalt-precorrin 4. S-Adenosyl-L-methionine + Cobalt-factor III + Reduced acceptor <=> S-Adenosyl-L-homocysteine + Cobalt-precorrin 4 + Acceptor (R11580, EC 2.1.1.272). Catalysed by precorrin-3B C17-methyltransferase / cobalt-factor III methyltransferase: BA939_08575.
6. Cobalt-precorrin 4 <=> Cobalt-precorrin 5A. Cobalt-precorrin 4 + S-Adenosyl-L-methionine <=> Cobalt-precorrin 5A + S-Adenosyl-L-homocysteine (R05810, EC 2.1.1.271). Catalysed by precorrin-4/cobalt-precorrin-4 C11-methyltransferase: BA939_08555.
7. Cobalt-precorrin 5A <=> Cobalt-precorrin 5B. Cobalt-precorrin 5A + H2O <=> Cobalt-precorrin 5B + Acetaldehyde (R07772, EC 3.7.1.12). Catalysed by cobalt-precorrin 5A hydrolase: BA939_08560.
8. Cobalt-precorrin 5B <=> Cobalt-precorrin 6. Cobalt-precorrin 5B + S-Adenosyl-L-methionine <=> Cobalt-precorrin 6 + S-Adenosyl-L-homocysteine (R07773, EC 2.1.1.195). Catalysed by cobalt-precorrin-5B (C1)-methyltransferase: BA939_08550.
9. Cobalt-precorrin 6 <=> Cobalt-dihydro-precorrin 6. Cobalt-precorrin 6 + NADH + H+ <=> Cobalt-dihydro-precorrin 6 + NAD+ (R05812, EC 1.3.1.106). Catalysed by precorrin-6A/cobalt-precorrin-6A reductase: BA939_08570.
10. Cobalt-dihydro-precorrin 6 <=> Cobalt-precorrin 7. Cobalt-dihydro-precorrin 6 + S-Adenosyl-L-methionine <=> Cobalt-precorrin 7 + S-Adenosyl-L-homocysteine + CO2 (R07774, EC 2.1.1.196). Catalysed by precorrin-6B C5,15-methyltransferase / cobalt-precorrin-6B C5,C15-methyltransferase: BA939_08565.
11. Cobalt-precorrin 7 <=> Cobalt-precorrin 8. Cobalt-precorrin 7 + S-Adenosyl-L-methionine <=> Cobalt-precorrin 8 + S-Adenosyl-L-homocysteine (R07775, EC 2.1.1.289). Catalysed by precorrin-6B C5,15-methyltransferase / cobalt-precorrin-6B C5,C15-methyltransferase: BA939_08565.
12. Cobalt-precorrin 8 <=> Cobyrinate (R05814, EC 5.4.99.60). Catalysed by precorrin-8X/cobalt-precorrin-8 methylmutase: cobH (BA939_08585).
13. Cobyrinate <=> Cob(II)yrinate a,c diamide. Cobyrinate + 2 L-Glutamine + 2 ATP + 2 H2O <=> Cob(II)yrinate a,c diamide + 2 L-Glutamate + 2 ADP + 2 Orthophosphate (R05815, EC 6.3.5.11). Catalysed by cobyrinic acid a,c-diamide synthase: BA939_08540.

[Tetrahydrofolate biosynthesis, GTP => THF (module M00126, partly present)]
1. GTP <=> Formamidopyrimidine nucleoside triphosphate. Reaction R00428 (BA939_03430), as in step 1 of module M00988.
2. Formamidopyrimidine nucleoside triphosphate <=> 2,5-Diaminopyrimidine nucleoside triphosphate. Reaction R05046 (BA939_03430), as in step 2 of module M00988.
3. 2,5-Diaminopyrimidine nucleoside triphosphate <=> 2,5-Diamino-6-(5'-triphosphoryl-3',4'-trihydroxy-2'-oxopentyl)-amino-4-oxopyrimidine. Reaction R05048 (BA939_03430), as in step 3 of module M00988.
4. 2,5-Diamino-6-(5'-triphosphoryl-3',4'-trihydroxy-2'-oxopentyl)-amino-4-oxopyrimidine <=> 7,8-Dihydroneopterin 3'-triphosphate. Reaction R04639 (BA939_03430), as in step 4 of module M00988.
